One subsystem of KBase model GCF_001693385.1, a genome-scale metabolic model of Bradyrhizobium icense: 12 reactions and 8 genes.
The model file names no subsystems; reactions are grouped by the subsystem or pathway that their identifiers have in BiGG, VMH, KEGG or MetaCyc, so a group may be only a fragment of its pathway.

- NADPH + H+ + 1-Hydroxy-2-methyl-2-butenyl 4-diphosphate -> H2O + NADP + DMAPP in the cytosol. dimethyallyl diphosphate:NADP+ oxidoreductase (EC 1.17.1.2), encoded by LMTR13_RS28315 and LMTR13_RS03500.
- Isopentenyldiphosphate + DMAPP -> PPi + H+ + Geranyldiphosphate in the cytosol. Dimethylallyl-diphosphate:isopentenyl-diphosphate (EC 2.5.1.1), encoded by LMTR13_RS26555 and LMTR13_RS01485.
- Isopentenyldiphosphate + Geranyldiphosphate -> PPi + H+ + Farnesyldiphosphate in the cytosol. Geranyl-diphosphate:isopentenyl-diphosphate geranyltrans-transferase (EC 2.5.1.10), encoded by LMTR13_RS26555 and LMTR13_RS01485.
- 8 Isopentenyldiphosphate + Farnesyldiphosphate <-> 8 PPi + 8 H+ + Bactoprenyl diphosphate in the cytosol. Undecaprenyl diphosphate synthase (EC 2.5.1.31), encoded by LMTR13_RS19005.
- 3 Isopentenyldiphosphate + Farnesyldiphosphate -> 3 PPi + 3 H+ + all-trans-Hexaprenyl diphosphate in the cytosol. (2E,6E)-farnesyl-diphosphate:isopentenyl-diphosphate farnesyltranstransferase (adding 3 isopentenyl units) (EC 2.5.1.83), no gene assigned.
- NADP + 2-C-methyl-D-erythritol4-phosphate <-> NADPH + H+ + 1-deoxy-D-xylulose5-phosphate in the cytosol. 1-Deoxy-D-xylulose-5-phosphate isomeroreductase (EC 1.1.1.267), encoded by LMTR13_RS19015.
- NADH + H+ + 1-Hydroxy-2-methyl-2-butenyl 4-diphosphate -> H2O + NAD + DMAPP in the cytosol. 1-hydroxy-2-methyl-2-(E)-butenyl 4-diphosphate reductase (dmpp) (EC 1.17.1.2), encoded by LMTR13_RS28315 and LMTR13_RS03500.
- NADH + H+ + 1-Hydroxy-2-methyl-2-butenyl 4-diphosphate -> H2O + NAD + Isopentenyldiphosphate in the cytosol. isopentenyl-diphosphate:NAD+ oxidoreductase (EC 1.17.1.2), encoded by LMTR13_RS28315 and LMTR13_RS03500.
- CTP + 2-C-methyl-D-erythritol4-phosphate <-> PPi + 4--cytidine5-diphospho-2-C-methyl-D-erythritol in the cytosol. CTP: 2-C-Methyl-D-erythritol 4-phosphate cytidylyltransferase (EC 2.7.7.60), encoded by LMTR13_RS20490.
- ATP + 4--cytidine5-diphospho-2-C-methyl-D-erythritol <-> ADP + H+ + 2-phospho-4--cytidine5-diphospho-2-C-methyl-D-erythritol in the cytosol. ATP:4-(Cytidine 5'-diphospho)-2-C-methyl-D-erythritol 2-phosphotransferase (EC 2.7.1.148), encoded by LMTR13_RS07475.
- 2-phospho-4--cytidine5-diphospho-2-C-methyl-D-erythritol <-> CMP + 2-C-methyl-D-erythritol2-4-cyclodiphosphate in the cytosol. 2-Phospho-4-(cytidine 5'-diphospho)-2-C-methyl-D-erythritol CMP-lyase (cyclizing) (EC 4.6.1.12), encoded by LMTR13_RS20490.
- NADPH + H+ + 1-Hydroxy-2-methyl-2-butenyl 4-diphosphate -> H2O + NADP + Isopentenyldiphosphate in the cytosol. isopentenyl-diphosphate:NAD(P)+ oxidoreductase (EC 1.17.1.2), encoded by LMTR13_RS28315 and LMTR13_RS03500.

Subsystem: Terpenoid backbone biosynthesis